Gut microbiome atlas model msp_1634: Benzoate degradation
Organism: Slackia piriformis (metagenomic species pangenome msp_1634)
3 reactions.
The model file names no subsystems; reactions are grouped by the subsystem or pathway that their identifiers have in BiGG, VMH, KEGG or MetaCyc, so a group may be only a fragment of its pathway.

reaction | equation | compartment | EC | gene rule | PMID
rxn00963: 4-hydroxybenzoate,NADPH:oxygen oxidoreductase (1-hydroxylating, | NADPH + O2 + 2 H+ + 4-Hydroxybenzoate → H2O + NADP + CO2 + Quinol | cytosol | 1.14.13.64 | - | -
rxn01452: (S)-3-Hydroxybutanoyl-CoA:NADP+ oxidoreductase | NADPH + H+ + Acetoacetyl-CoA → NADP + (S)-3-Hydroxybutyryl-CoA | cytosol | 1.1.1.157 | - | -
rxn02169: Glutaconyl-1-CoA carboxy-lyase | H+ + Glutaconyl-1-CoA → CO2 + Crotonyl-CoA | cytosol | 4.1.1.70 | - | -